A KEGG organism pathway
Organism: Halomonas sp. SH5A2 (Prokaryotes > Bacteria > other Gammaproteobacteria > Halomonas)
Derived from the reference map by orthology, which does not show that the pathway is active here.

Reaction sequence 1 (genes listed for only part of it):
1. L-Lysine => 5-Aminopentanamide. Reaction R00449. No gene is listed for this step.
2. 5-Aminopentanamide => 5-Aminopentanoate. Reaction R02273. No gene is listed for this step.
3. 5-Aminopentanoate <=> 5-Oxopentanoate. 5-Aminopentanoate + 2-Oxoglutarate <=> 5-Oxopentanoate + L-Glutamate (R02274, EC 2.6.1.48). Catalysed by 4-aminobutyrate aminotransferase / (S)-3-amino-2-methylpropionate transaminase / 5-aminovalerate transaminase: gabT (HXW73_03470).
4. 5-Oxopentanoate <=> Glutarate. 5-Oxopentanoate + NAD+ + H2O <=> Glutarate + NADH + H+ (R02401, EC 1.2.1.20). Catalysed by succinate-semialdehyde dehydrogenase / glutarate-semialdehyde dehydrogenase: HXW73_15865, HXW73_04035, HXW73_07395, HXW73_08000.
5. Glutarate + 2-Oxoglutarate => (S)-2-Hydroxyglutarate + Succinate. Reaction R12216. No gene is listed for this step.
6. (S)-2-Hydroxyglutarate => 2-Oxoglutarate. (S)-2-Hydroxyglutarate + Quinone <=> 2-Oxoglutarate + Hydroquinone (R12217, EC 1.1.5.13). Catalysed by (S)-2-hydroxyglutarate dehydrogenase: lhgO (HXW73_03500).
7. From the product of step 4: Glutarate => Glutaryl-CoA. Glutarate + Succinyl-CoA <=> Glutaryl-CoA + Succinate (R13035, EC 2.8.3.-). Catalysed by glutaryl-CoA transferase: HXW73_03485.
8. Glutaryl-CoA => Crotonoyl-CoA. Glutaryl-CoA + Electron-transferring flavoprotein <=> Crotonoyl-CoA + Reduced electron-transferring flavoprotein + CO2 (R02488, EC 1.3.8.6). Catalysed by glutaryl-CoA dehydrogenase: HXW73_17155, HXW73_03490.
9. Crotonoyl-CoA => (S)-3-Hydroxybutanoyl-CoA. (S)-3-Hydroxybutanoyl-CoA <=> Crotonoyl-CoA + H2O (R03026, EC 4.2.1.17). Catalysed by 3-hydroxyacyl-CoA dehydrogenase / enoyl-CoA hydratase / 3-hydroxybutyryl-CoA epimerase / enoyl-CoA isomerase: fadB (HXW73_10945).
10. (S)-3-Hydroxybutanoyl-CoA <=> Acetoacetyl-CoA. (S)-3-Hydroxybutanoyl-CoA + NAD+ <=> Acetoacetyl-CoA + NADH + H+ (R01975, EC 1.1.1.35). Catalysed by 3-hydroxyacyl-CoA dehydrogenase / enoyl-CoA hydratase / 3-hydroxybutyryl-CoA epimerase / enoyl-CoA isomerase: fadB.
11. Acetoacetyl-CoA => Acetyl-CoA. 2 Acetyl-CoA <=> CoA + Acetoacetyl-CoA (R00238, EC 2.3.1.9). Catalysed by acetyl-CoA C-acetyltransferase: HXW73_01530, bktB (HXW73_10980), HXW73_11065.

Further reactions:
- L-Lysine <=> D-Lysine (R00460, EC 5.1.1.10). Catalysed by amino-acid racemase: HXW73_10320.
- D-Lysine <=> 6-Amino-2-oxohexanoate (R13034). Catalysed by D-lysine oxidase: HXW73_08580.
- 2-Oxoadipate => (R)-2-Hydroxyglutarate. 2-Oxoadipate + Oxygen <=> (R)-2-Hydroxyglutarate + CO2 (R13011, EC 1.13.11.93). Catalysed by 2-oxoadipate dioxygenase/decarboxylase: HXW73_17265.
- (R)-2-Hydroxyglutarate <=> 2-Oxoglutarate (R13036, EC 1.1.-.-). Catalysed by (R)-2-hydroxyglutarate dehydrogenase: HXW73_11400.
- [Dihydrolipoyllysine-residue succinyltransferase] S-glutaryldihydrolipoyllysine => Glutaryl-CoA. Glutaryl-CoA + Enzyme N6-(dihydrolipoyl)lysine <=> CoA + [Dihydrolipoyllysine-residue succinyltransferase] S-glutaryldihydrolipoyllysine (R02571, EC 2.3.1.61). Catalysed by 2-oxoglutarate dehydrogenase E2 component (dihydrolipoamide succinyltransferase): odhB (HXW73_11935).
- Enzyme N6-(dihydrolipoyl)lysine => Enzyme N6-(lipoyl)lysine. Enzyme N6-(dihydrolipoyl)lysine + NAD+ <=> Enzyme N6-(lipoyl)lysine + NADH + H+ (R07618, EC 1.8.1.4). Catalysed by dihydrolipoyl dehydrogenase: lpdA (HXW73_11930).
- 4-Trimethylammoniobutanal => 4-Trimethylammoniobutanoate. 4-Trimethylammoniobutanal + NAD+ + H2O <=> 4-Trimethylammoniobutanoate + NADH + H+ (R03283, EC 1.2.1.3). Catalysed by aldehyde dehydrogenase (NAD+): HXW73_05385.
- 4-Trimethylammoniobutanoate => Carnitine. 4-Trimethylammoniobutanoate + 2-Oxoglutarate + Oxygen <=> Carnitine + Succinate + CO2 (R02397, EC 1.14.11.1). Catalysed by gamma-butyrobetaine dioxygenase: HXW73_04785.

The pathway described above: Lysine degradation - Halomonas sp. SH5A2
KEGG pathway hash00310
Class: Metabolism > Amino acid metabolism
